Path2Models BMID000000141767: Sulfur metabolism
Organism: Thermosipho melanesiensis (strain BI429 / DSM 12029)
4 reactions and 5 genes.
The model assigns no subsystems; reactions are grouped by the KEGG pathway of their KEGG reaction, so a group may be only a fragment of its pathway. Arrows are two-way because the pipeline did not curate directions.

reaction | equation | compartment | EC | gene rule | PMID
MNXR513_i: ATP:adenylylsulfate 3'-phosphotransferase | H(+) + 3'-phosphoadenosine-5'-phosphosulfate + ADP ⇌ adenosine 5'-phosphosulfate + ATP | intracellular | 2.7.1.25 | Tmel_0167 | -
MNXR966_i: 3'-Phospho-5'-adenylyl sulfate 3'-phosphohydrolase | H2O + 3'-phosphoadenosine-5'-phosphosulfate ⇌ adenosine 5'-phosphosulfate + phosphate | intracellular | 3.1.3.7 | Tmel_0167 | -
MNXR30965_i: O3-acetyl-L-serine:hydrogen-sulfide 2-amino-2-carboxyethyltransferase | acetate + L-cysteine zwitterion ⇌ O-acetyl-L-serine zwitterion + hydrogen sulfide | intracellular | 2.5.1.47, 2.5.1.49, 2.5.1.65, 4.2.99.8 | Tmel_1231 or MetaCyc_GHM1_1284_MONOMER | -
MNXR4808_i: acetyl-CoA:L-serine O-acetyltransferase | CoA + O-acetyl-L-serine zwitterion ⇌ acetyl-CoA(4-) + L-serine | intracellular | 2.3.1.30 | Tmel_1230 or MetaCyc_GHM1_1283_MONOMER | -